Exchange/demand reaction in Salmonella enterica subsp enterica serovar Poona str 2010K 2244
Subsystem of AGORA2 Salmonella enterica subsp enterica serovar Poona str 2010K 2244, a genome-scale metabolic model of Salmonella enterica subsp enterica serovar Poona str 2010K 2244, version 2.01. It holds 552 reactions and 111 genes.

1. Demand for ATP, Cytosolic (DM_atp_c_)
   ATP + H2O => ADP + H+ + phosphate  (cytosol)

2. DNA replication (dreplication)
   => DNA replication  (cytosol)
   Genes: L095_RS0100260 and L095_RS0107605 and (WP_000072047.1 or L095_RS0112515) and L095_RS0100225 and (WP_000059093.1 or L095_RS0112530) and unknown genes and L095_RS0111990 and L095_RS0102520 and (WP_001281271.1 or L095_RS0111195) and L095_RS0119530 and unknown genes and (L095_RS0100410 or WP_024154872.1) and unknown genes and L095_RS0112525 and L095_RS0111005 and (WP_001739755.1 or L095_RS0121715) and L095_RS0120725 and unknown gene and L095_RS0104595

3. Protein biosynthesis (pbiosynthesis)
   => Protein biosynthesis  (cytosol)
   Genes: L095_RS0122600 and L095_RS0101050 and L095_RS0100945 and L095_RS0101020 and L095_RS0101955 and L095_RS0112535 and L095_RS0101080 and L095_RS0100960 and L095_RS0107890 and L095_RS0122385 and L095_RS0101040 and L095_RS0108055 and L095_RS0100955 and L095_RS0106185 and L095_RS0101060 and L095_RS0101030 and L095_RS0121235 and L095_RS0118745 and unknown gene and (L095_RS0100970 or L095_RS0104525) and L095_RS0106595 and L095_RS0100405 and L095_RS0101055 and (L095_RS0104520 or L095_RS0102525) and L095_RS0101045 and L095_RS0101005 and L095_RS0101010 and L095_RS0101035 and L095_RS0122700 and L095_RS0118740 and L095_RS0100965 and L095_RS0103175 and L095_RS0118225 and L095_RS0101070 and L095_RS0108950 and L095_RS0118750 and L095_RS0122390 and L095_RS0117120 and L095_RS0101000 and L095_RS0101555 and L095_RS0120715 and L095_RS0119615 and L095_RS0101065 and L095_RS0100785 and L095_RS0122595 and L095_RS0100990 and L095_RS0115190 and L095_RS0101075 and (L095_RS0111030 or WP_023217590.1) and L095_RS0101960 and unknown gene and L095_RS0100980 and L095_RS0110930 and L095_RS0118735 and (L095_RS0116955 or L095_RS0108360) and L095_RS0100995 and L095_RS0101025 and L095_RS0118760 and L095_RS0106600 and L095_RS0116140 and L095_RS0111925 and L095_RS0108060 and L095_RS0106610 and unknown gene and L095_RS0117115 and unknown gene and L095_RS0115150 and L095_RS0116155 and L095_RS0101015 and L095_RS0109090 and L095_RS0101550 and L095_RS0100800 and (WP_001285165.1 or L095_RS0100910) and L095_RS0105290 and L095_RS0108050 and L095_RS0100985 and L095_RS0117275

4. RNA transcription (rtranscription)
   => RNA transcription  (cytosol)
   Genes: L095_RS0100795 and L095_RS0108040 and unknown gene and L095_RS0108045 and unknown gene and L095_RS0100375 and (WP_001031038.1 or L095_RS0122680) and L095_RS0111735 and (WP_000239725.1 or L095_RS0112540) and L095_RS0100950 and (WP_001120159.1 or L095_RS0100415) and unknown gene and L095_RS0108650

Boundary reactions, cytosol, leaves the system: 4-Hydroxy-benzyl alcohol; 5-deoxyribose; 5-Methylthio-D-ribose; S-Adenosyl-4-methylthio-2-oxobutanoate; Hydroquinone; Sodium; Biotin; 5-Deoxyadenosine; [ThiS protein].

Boundary reactions, cytosol, both ways: 4,5-dihydroxy-2,3-pentanedione; Produced biomass; Peptidoglycan polymer (n-1 subunits); 5,6-Dimethylbenzimidazole; Sulfur; Thiocarboxy-[ThiS protein].

Boundary reactions, extracellular space, both ways: (S)-propane-1,2-diol; 1,5-Diaminopentane; 1-hydroxy S-ibuprofen; 1-hydroxy S-ibuprofen-glucuronide; 1-OH-midazolam-glucuronide; 1-OH-midazolam; 2-Dehydro-3-deoxy-D-gluconate; 2-Demethylmenaquinone 8; 2-hydroxy-atorvastatin-acid / ortho-hydroxy-atorvastatin acid; 2-hydroxy-atorvastatin-acyl-glucuronide; 2-hydroxy-atorvastatin-lactone / ortho-hydroxy-atorvastatin lactone; 2-hydroxy-atorvastatin-lactone-glucuronide; 2-hydroxy-S-ibuprofen; 2-hydroxy S-ibuprofen-glucuronide; 2-Hydroxycarbamazepine; 2-Hydroxy Carbamazepine Glucuronide; 2-Hydroxymetronidazole; 2-Hydroxymetronidazole Glucuronide; (3,4-dihydroxyphenyl)acetate; L-dopa; 3-hydroxy S-ibuprofen; 3-hydroxy S-ibuprofen-glucuronide; 3-Hydroxyphenylacetate; 3-methoxy-acetaminophen; 3-Hydroxycarbamazepine; 3-Hydroxy Carbamazepine Glucuronide; 3-Hydroxydesloratadine; 3-Hydroxydesloratadine Glucuronide; 3-Hydroxy N-Desethylamiodarone (3-Hydroxy_MDEA) (M8); 3-Hydroxy N-Desethylamiodarone Glucuronide (3-Hydroxy_MDEA_Glc) (M15); 3-Hydroxymorphinan; 3-Hydroxymorphinan O-Glucuronide; 4-Aminobutanoate; 4-Dehydroxytempol; 4-Dehydroxytempol 1-O-Glucuronide; 4-OH-midazolam-glucuronide; (4-hydroxyphenyl)acetaldehyde; 4-Hydroxydiclofenac; 4-Hydroxydiclofenac Glucuronide; 4-Hydroxybenzyl Ketoprofen; 4-Hydroxybenzyl Ketoprofen Glucuronide; 4-Hydroxy Levamisole (M1); 4-Hydroxy Levamisole Glucuronide; 4-Hydroxymethamphetamine; 4-Hydroxymethamphetamine Glucuronide; 4-Hydroxypropanolol; 4-Hydroxypropranolol Glucuronide; 4-Hydroxytriazolam; 4-Hydroxy Triazolam Glucuronide; 4-Hydroxyvoriconazole; 4-Hydroxyvoriconazole Glucuronide; 4-OH-midazolam; 5-Aminosalicylic Acid (Mesalamine); 5-Fluorouracil; 5-Hydroxy-Sulfapyridine; 5-Hydroxy-Sulfapyridine-O-Glucuronide; 5-hydroxy-fluvastatin; 5-hydroxy-fluvastatin-glucuronide; 6-beta-OH-gliclazide; 6-beta-OH-gliclazide-glucuronide; 6-hydroxy-fluvastatin; 6-hydroxy-fluvastatin-glucuronide; 7-Aminoclonazepam; 7-beta-OH-gliclazide; 7-beta-OH-gliclazide-glucuronide; 7-hydroxy-Efavirenz; 7-hydroxy-Efavirenz Glucuronide; 8,14-Dihydroxyefavirenz; 8,14-Dihydroxyefavirenz Glucuronide; 8-hydroxy-Efavirenz; 8-hydroxy-Efavirenz Glucuronide; chenodeoxycholate; N-Hydroxylated Phenacetin; N-Hydroxylated Phenacetin Glucuronide; R-6-Hydroxywarfarin; R-6-Hydroxywarfarin Glucuronate; R-7-Hydroxywarfarin; R-7-Hydroxy Warfarin Glucuronate; R-8-Hydroxywarfarin; R-8-Hydroxywarfarin Glucuronate; S-4-Hydroxywarfarin; S-4-Hydroxywarfarin Glucuronate; S-6-Hydroxywarfarin; S-6-Hydroxywarfarin Glucuronate; Acetate; N-Acetyl-5-Aminosalicylic Acid; Acetyl 4-Aminobenzoylglycine; Acetyl 4-Aminobenzoylglycine Glucuronide; Acetaldehyde; N-acetyl-D-glucosamine; N-Acetylisoniazid; acetaminophen/ paracetamol; Acetaminophen Glucuronide; Acetaminophen glucuronide; N-acetylneuraminate; Adenine; Adenosine; Adenosylcobalamin; 2-Oxoglutarate; D-alanine; L-alanine; L-alanyl-L-aspartate; L-alanyl-L-glutamine; L-alanyl-L-glutamate; L-alanylglycine; L-alanyl-L-histidine; L-alanyl-L-leucine; L-alanyl-L-threonine; Allantoin; 4-Hydroxyalprazolam; 4-Hydroxyalprazolam Glucuronide; Alpha-Hydroxyalprazolam; Alpha-Hydroxyalprazolam Glucuronide; Desmethylalfentanil (AM14); Desmethylalfentanil Glucuronide (AM14 Glucuronide); AM1c (cyclosporine); AM1c-glucuronide (cyclosporine); N-(4-Hydroxyphenyl)Propanamide (AM5); N-(4-Hydroxyphenyl)Propanamide Glucuronide (AM5 Glucuronide); Desmethylnoralfentanil (AM6); Desmethylnoralfentanil Glucuronide (AM6 Glucuronide); Amiodarone; Carboxylamiodarone (M12); Carboxylamiodarone Glucuronide (M19); Amiodarone Glucuronide (M16); 4-Aminobenzoylglycine; 4-Aminobenzoylglycine Glucuronide; Oxidation Product Of M3 M6; Amantadine M6 Glucuronide; 7-Amino Nitrozepam; D-Arabinose; L-arabinose; Arabinotriose; Arbutin; L-arginine; L-aspartate; atorvastatin-acid; atorvastatin-acyl-glucuronide / G2; atorvastatin-ether-glucuronide -G1; atorvastatin-lactone; atorvastatin-lactone-ether-glucuronide / G3; (R)-3-hydroxybutyrate; (Bis-(P-Hydroxyphenyl)-Pyridyl-2-Methane; Bis-(P-Hydroxy-Phenyl)-Pyridyl-2-Methane Glucuronide; BILR 355; BILR M10; BILR M12; BILR M14; BILR M15; BILR M16.

Boundary reactions, extracellular space, both ways: BILR M7; Bosentan; Bosentan Glucuronide; benzoate; Benzoic Acid Glucuronide; Benzamide; calcium(2+); S-carboxy ibuprofen; S-carboxy ibuprofen glucuronide; Cob(I)alamin; Cob(II)alamin; Carbamazepine; Carbamazepine Glucuronide; Cadmium; CD6168; CD6168 Glucuronide; L-cysteinylglycine; Chloramphenicol; Chloramphenicol 3-Glucuronide; Cholate; Citrate; Chloride; Celecoxib; Carboxycelecoxib; Carboxycelecoxib Glucuronide; Celecoxib Glucuronide; Clopidogrel Carboxylic Acid; Clopidogrel Acyl-Beta-D-Glucuronide; Carbon dioxide; Co2+; L-Carnitine; cerivastatin-M1; cerivastatin-M23; cytosine; crotonobetaine; Cu2+; cerivastatin-M1-glucuronide; cerivastatin-M23-glucuronide; L-cysteine; Cytidine; Clonazepam; Deaminated Amiodarone (M5); Deaminated Amiodarone Glucuronide (M14); 2-deoxyadenosine; Diclofenac; Diclofenac Acyl Glucuronide; deoxycholic acid; Deoxycytidine; Di-N-Desethylamiodarone (DDEA); Di-N-Desethylamiodarone Glucuronide Conjugate (DDEA_Glc); Desmethylastemizole; Desmethylastemozole Glucuronide; Gemcitabine; 2,2-Difluorodeoxyuridine; glycochenodeoxycholate; Deoxyguanosine; 5,6-Dihydro-5-fluorouracil; Digoxin; Digoxin 16-Glucuronide; Deoxyinosine; Deleobuvir; Deleobuvir Glucuronide; Dimethyl sulfide; Dimethyl sulfoxide; 5-O-Desmethyl Donepezil; 6-O-Desmethyldonepezil; Donepezil Metabolite M11; Donepezil Metabolite M12; Donepezil Metabolite M13; Donepezil Metabolite M14; Donepezil Metabolite M9; Etravarine Dihydroxylated (M4, M5, M6); Etravarine Dihydroxylated Glucuronide; Dihydroxyvoriconazole; Dihydroxyvoriconazole Glucuronide; Dopamine; 2-deoxy-D-ribose; Deoxyuridine; Dextrorphan; Dextrorphan O-Glucuronide; Efavirenz; Efavirenz Glucuronide; Eltrombopag; Eltrombopag Glucuronide (M2); Eltrombopag M3 (Glucuronide Conjugate); Eltrombopag M4 (Glucuronide Conjugate); Estradiol c; 17beta-estradiol 3-glucosiduronic acid; Estriol c; 16-Glucuronide-estriol; Estrone cytosol; estrone 3-glucosiduronic acid; Ethanolamine; Ethanol; Ezetimibe; Ezetimibe Glucuronide; 5-Fluorocytosine; Fe2+; Fe3+; Ferrichrome; Formate; D-Fructose; L-Fucose 1-phosphate; L-fucose; Fumarate; fluvastatin; fluvstatin-glucuronide; des-isopropyl-dihydro-fluvastatin-tetranor; des-isopropyl-dihydro-fluvastatin-tetranor-glucuronide; D-Glucose 6-phosphate; D-Galactose; D-Galactarate; D-Galactonate; galactitol; D-Galacturonate; D-Glucosamine; gamma-butyrobetaine; glycolaldehyde; glycocholate; glucuronide-conjugate of 3-methoxy-acetaminophen; D-glucose; D-gluconate; D-glucarate(2-); D-glucuronate; L-glutamine; Galantamine; Galantamine Glucuronide; L-glutamate; Glycine; Glycyl-L-asparagine; Glycyl-L-aspartate; glycine betaine; Glycerol; Glycerol 3-phosphate; Gly-Cys; Glycyl-L-glutamine; Glycyl-L-glutamate; Glycylleucine; Glycyl-L-methionine; Glycylphenylalanine; Glycylproline; Glycyl-L-tyrosine; Gemfibrozil; Gemfibrozil 1-O-Beta-Glucuronide; Gemfibrozil M1 (4-Ring Hydroxylated Metabolite); Gemfibrozil M2 (Benzyl Alcohol Metabolite); Gemfibrozil M3 (Benzoic Acid Metabolite); M3 Glucuronide; M2 Glucuronide; M1 Glucuronide.

Boundary reactions, extracellular space, both ways: Guanosine; glucuronide-thiomethyl-acetaminophen conjugate; proton; Water; Hydrogen sulfide; Hexadecanoate (n-C16:0); Hg2+; L-histidine; Hesperetin; Hesperetin 3,7-Diglucuronide; Hesperetin 3-O-Glucuronide (Aglycone Of Hesperidin); Hesperetin 3-O-Sulfate; Hesperetin 3-O-Glucuronide 7-Sulfate; Hesperetin 7-O-Glucuronide (Aglycone Of Hesperidin); Hesperetin 7-O-Sulfate; Hesperetin 7-O-Glucuronide 3-Sulfate; Hypoxanthine; ibuprofen-S; ibuprofen acyl glucuronide; L-Idonate; L-isoleucine; Indomethacin; Indomethacin Glucuronide; myo-inositol; Inosine; Indinavir; Indanyl Glucuronide M1; Isoniazid; Isosorbide 5-Mononitrate; Isosorbide 5-Mononitrate 2-Beta-D-Glucuronide; potassium; Ketoprofen (2-(3-Benzoylphenyl)Propionic Acid); Ketoprofen Glucuronide; D-lactate; L-lactate; L-leucine; Losartan-E3174/ losartan-M6; Losartan; Losartan-N1-glucuronide; Losartan-M4 (glucuronide derivative); Losartan-N2-glucuronide / Losartan-M7; L-lysine; L-malate; Maltose; Maltohexaose; maltotriose; D-Mannose; D-Mannose 6-phosphate; mannotriose (beta-1,4); Midazolam; Midazolam Glucuronide; Midazolam-Glucuronide; Melibiose; methanol; D-Methionine; L-methionine; L-methionyl-L-alanine; L-methionine-R-sulfoxide; L-Methionine Sulfoxide; magnesium; Misonidazole; Misonidazole Glucuronide; Mn2+; D-Mannitol; Menaquinone 8; Morphine; Morphine 3-Glucuronide; Morphine 6-Glucuronide; Metronidazole; Metronidazole Beta-D-Glucuronide; Sodium; Nitrosochloramphenicol; Ammonium; nickel; NMN; Nitrite; Nitrate; Nisoldipine (M5); Nisoldipine (M5) Glucuronide; Norverapamil; Norverapamil Glucuronide; Nitrazepam, Benzalin, Neozepam; O2; Oxaloacetate; octadecanoate (n-C18:0); O-Desmethylepigalantamine; O-Desmethylepigalantamine Glucuronide; O-Desmethylgalantamine; O-Desmethylgalantamine Glucuronide; Etravarine Monohydroxylated (M1, M2, M3); Etravarine Monohydroxylated Glucuronide (M7); P-Hydroxyphenobarbital; Phenobarbital O-Glucuronide; Ornithine; oxalate(2-); Lead; p-Cresol; L-phenylalanine; Protoheme; p-hydroxyphenylpropionic acid; 3-(3-Hydroxyphenyl)Propionate Glucuronide; Phenacetin Glucuronide; hydrogenphosphate; Pimelate; (R)-Pantothenate; Propionate; Diphosphate; Phenylpropanoate; L-proline; Probenecid; Probenecid Acyl Beta-D-Glucuronide; Prontosil; Prontosil Glucuronide; Propranolol; Propranolol Glucuronide; Paroxetine Mi; Paroxetine Mii; Paroxetine Mii Glucuronide; Paroxetine Mi Glucuronide; Putrescine; pitavastatin; pitavastatin-glucuronide; pravastatin; pravastatin glucuronide; Pyruvate; R406; Lactam N-Glucuronide Of R406; R529; Glucuronide R529; Regorafenib; regorafenib-N-ß-glucuronide; Repaglinide; Repaglinide Acyl-Beta-D-Glucuronide; D-ribose; L-Rhamnose; SKF 104557 (N-Despropyl Ropinirole); SKF 104557 Carbamyl Glucuronide; SKF 96990; SKF 96990 Glucuronide; Hydroxy Ropinirole; SKF 89124 Glucuronide; rosuvastatin; rosuvastatin-glucuronide; Salicin; Sb-611855 (Intermediate Of M3); Sb_Y (Intermediate Of M4); D-glucitol; SCH 488128; SCH 57871; SCH 57871 Glucuronide.

Boundary reactions, extracellular space, both ways: selenate; selenite; D-serine; L-serine; Nw 1689 (N-Dealkylated Safinamide); Nw 1689 Acyl Glucuronide; Sulfathiazole; Sulfathiazole Glucuronide; Siroheme; simvastatin-acyl-glucuronide; 2-Sulfamoylacetylphenol; 2-Sulfamoylacetylphenol Glucuronide; simvastatin dihydroxy acid form; SN-38; SN38 glucuronide; sulfate; Spermidine; Sulfinpyrazone; Sulfinpyrazone Glucuronide; Sulfinpyrazone Sulfone; Sulfinpyrazone Sulfone Glucuronide; Sitagliptin; Sitagliptin M3 (Ether Glucuronide Conjugate Of A Hydroxylated Derivative); Sitagliptin M4 (N-Carbomyl Glucuronide Conjugate); Succinate; Sucrose; N-(2-Methyl-3-Chlorophenyl)-Anthranilic Acid; Taurine; taurocholate; taurochenodeoxycholate; Taurodeoxycholic acid; Troglitazone; Troglitazone Glucuronide; Thiamin; L-threonine; thiomethyl-sulphoxide-conjugate-acetaminophen; Thymidine; Tolfenamic Acid; Tolfenamic Acid 1A; Tolfenamic Acid 1B; Tolfenamic Acid 1X; Tolfenamic Acid 2; Tolfenamic Acid 2A; Tolfenamic Acid 3; Tolfenamic Acid 4; N-(2-Hydroxymethyl-3-Chlorophenyl)-Anthranilic Acid; N-(2-Hydroxymethyl-3-Chloro-4-Hydroxyphenyl)-Anthranilic Acid; N-(2-Formyl-3-Chlorophenyl) Anthranilic Acid; N-(2-Methyl-3- Chloro-4-Hydroxyphenyl)-Anthranilic Acid; Tolfenamic Acid M4A; N-(2-Methyl-3-Chloro-5-Hydroxyphenyl)-Anthranilic Acid; Tolfenamic Acid M5A; Tolfenamic Acid M5B; N-(2-Carboxy-3-Chlorophenyl)-Anthranilic Acid; N-(2-Methyl-3-Chloro-4-Metoxyphenyl)-Anthranilic Acid; Telmisartan; Telmisartan Glucuronide; trimethylamine; thiomethyl-conjugate-acetaminophen; Trimethylamine N-oxide; Tolcapone; Tolcapone N-Acetyl Amino Metabolite; Tolcapone N-Acetyl Amino Glucuronide; Tolcapone Amine Derivative; Tolcapone Amine Glucuronide; Tolcapone 3-Beta-D-Glucuronide; Tempol 1-O-Glucuronide And 4-O-Glucoside; Tempol 4-O-Glucoside; Tempol 4-O-Glucuronide; Tempol Hydroxylamine; Trehalose; L-tryptophan; thiomethyl-sulphoxide-acetaminophen-glucuronide; thiosulfate(2-); tetradecanoate (n-C14:0); L-tyrosine; uracil; Uridine; L-valine; Xanthine; xanthosine; aldehydo-D-xylose; Zinc.

Genes: L095_RS0100260, L095_RS0107605, WP_000072047.1, L095_RS0112515, L095_RS0100225, WP_000059093.1, L095_RS0112530, L095_RS0111990, L095_RS0102520, WP_001281271.1, L095_RS0111195, L095_RS0119530, L095_RS0100410, WP_024154872.1, L095_RS0112525, L095_RS0111005, WP_001739755.1, L095_RS0121715, L095_RS0120725, L095_RS0104595, L095_RS0122600, L095_RS0101050, L095_RS0100945, L095_RS0101020, L095_RS0101955, L095_RS0112535, L095_RS0101080, L095_RS0100960, L095_RS0107890, L095_RS0122385, L095_RS0101040, L095_RS0108055, L095_RS0100955, L095_RS0106185, L095_RS0101060, L095_RS0101030, L095_RS0121235, L095_RS0118745, L095_RS0100970, L095_RS0104525, L095_RS0106595, L095_RS0100405, L095_RS0101055, L095_RS0104520, L095_RS0102525, L095_RS0101045, L095_RS0101005, L095_RS0101010, L095_RS0101035, L095_RS0122700, L095_RS0118740, L095_RS0100965, L095_RS0103175, L095_RS0118225, L095_RS0101070, L095_RS0108950, L095_RS0118750, L095_RS0122390, L095_RS0117120, L095_RS0101000, L095_RS0101555, L095_RS0120715, L095_RS0119615, L095_RS0101065, L095_RS0100785, L095_RS0122595, L095_RS0100990, L095_RS0115190, L095_RS0101075, L095_RS0111030, WP_023217590.1, L095_RS0101960, L095_RS0100980, L095_RS0110930, L095_RS0118735, L095_RS0116955, L095_RS0108360, L095_RS0100995, L095_RS0101025, L095_RS0118760, L095_RS0106600, L095_RS0116140, L095_RS0111925, L095_RS0108060, L095_RS0106610, L095_RS0117115, L095_RS0115150, L095_RS0116155, L095_RS0101015, L095_RS0109090, L095_RS0101550, L095_RS0100800, WP_001285165.1, L095_RS0100910, L095_RS0105290, L095_RS0108050, L095_RS0100985, L095_RS0117275, L095_RS0100795, L095_RS0108040, L095_RS0108045, L095_RS0100375, WP_001031038.1, L095_RS0122680, L095_RS0111735, WP_000239725.1, L095_RS0112540, L095_RS0100950, WP_001120159.1, L095_RS0100415, L095_RS0108650